One subsystem of bin50.mdl (vicru93/Community-scale-metabolic-modelling-in-AD), a genome-scale metabolic model of an organism or community that the file does not name: 25 reactions and 41 genes.
The model file names no subsystems; reactions are grouped by the subsystem or pathway that their identifiers have in BiGG, VMH, KEGG or MetaCyc, so a group may be only a fragment of its pathway.

1. 5-aminolevulinate hydro-lyase (adding 5-aminolevulinate and cyclizing; porphobilinogen-forming), EC 4.2.1.24
   2 5-Aminolevulinate => 2 H2O + H+ + Porphobilinogen  (cytosol)
   Genes: bin50_SPAdes_re-assembly_contigs.fa_assembly.RAST.CDS.1303 and bin50_SPAdes_re-assembly_contigs.fa_assembly.RAST.CDS.1303_mRNA

2. porphobilinogen:(4-[2-carboxyethyl]-3-[carboxymethyl]pyrrol-2-yl)methyltransferase (hydrolysing), EC 2.5.1.61, 4.3.1.8
   H2O + 4 Porphobilinogen => 4 NH3 + Hydroxymethylbilane  (cytosol)
   Genes: bin50_SPAdes_re-assembly_contigs.fa_assembly.RAST.CDS.443_mRNA and bin50_SPAdes_re-assembly_contigs.fa_assembly.RAST.CDS.443

3. (S)-4-Amino-5-oxopentanoate 4,5-aminomutase, EC 5.4.3.8
   5-Aminolevulinate <=> L-Glutamate1-semialdehyde  (cytosol)
   Genes: bin50_SPAdes_re-assembly_contigs.fa_assembly.RAST.CDS.1388 and bin50_SPAdes_re-assembly_contigs.fa_assembly.RAST.CDS.1388_mRNA

4. adenosylcobyric acid synthase (glutamine-hydrolysing), EC 6.3.5.10
   4 H2O + 4 ATP + 4 L-Glutamine + Adenosyl cobyrinate diamide => 4 ADP + 4 Phosphate + 4 L-Glutamate + 4 H+ + Adenosylcobyric acid  (cytosol)
   Genes: bin50_SPAdes_re-assembly_contigs.fa_assembly.RAST.CDS.805_mRNA and bin50_SPAdes_re-assembly_contigs.fa_assembly.RAST.CDS.805

5. adenosylcobyric acid:(R)-1-aminopropan-2-yl phosphate ligase, EC 6.3.1.10
   ATP + (R)-1-Aminopropan-2-yl phosphate + Adenosylcobyric acid => ADP + Phosphate + H+ + Adenosyl cobinamide phosphate  (cytosol)
   Genes: bin50_SPAdes_re-assembly_contigs.fa_assembly.RAST.CDS.111_mRNA and bin50_SPAdes_re-assembly_contigs.fa_assembly.RAST.CDS.111

6. Adenosyl cobinamide phosphate guanyltransferase, EC 2.7.7.62
   GTP + Adenosyl cobinamide phosphate => PPi + H+ + Adenosylcobinamide-GDP  (cytosol)

7. Adenosylcobalamin 5'-phosphate synthase, EC 2.7.8.26
   alpha-Ribazole + Adenosylcobinamide-GDP <=> H+ + GMP + Calomide  (cytosol)
   Genes: bin50_SPAdes_re-assembly_contigs.fa_assembly.RAST.CDS.1363_mRNA and bin50_SPAdes_re-assembly_contigs.fa_assembly.RAST.CDS.1363

8. adenosylcobyric acid:(R)-1-aminopropan-2-ol ligase (ADP-forming), EC 6.3.1.10
   ATP + 1-Aminopropan-2-ol + Adenosylcobyric acid => ADP + Phosphate + H+ + Adenosyl cobinamide  (cytosol)
   Genes: bin50_SPAdes_re-assembly_contigs.fa_assembly.RAST.CDS.111_mRNA and bin50_SPAdes_re-assembly_contigs.fa_assembly.RAST.CDS.111

9. rxn04413, EC 2.7.1.156
   GTP + Adenosyl cobinamide => GDP + H+ + Adenosyl cobinamide phosphate  (cytosol)

10. sirohydrochlorin cobalt-lyase, EC 4.99.1.3
   Co2+ + Sirohydrochlorin <=> 2 H+ + Cobalt-precorrin 2  (cytosol)
   Genes: bin50_SPAdes_re-assembly_contigs.fa_assembly.RAST.CDS.124_mRNA and bin50_SPAdes_re-assembly_contigs.fa_assembly.RAST.CDS.124

11. S-adenosyl-L-methionine:cobalt-factor-II C20-methyltransferase, EC 2.1.1.151
   S-Adenosyl-L-methionine + Cobalt-precorrin 2 <=> S-Adenosyl-homocysteine + H+ + Cobalt-factor III  (cytosol)
   Genes: bin50_SPAdes_re-assembly_contigs.fa_assembly.RAST.CDS.564_mRNA and bin50_SPAdes_re-assembly_contigs.fa_assembly.RAST.CDS.564

12. cobalt-precorrin-4 methyltransferase, EC 2.1.1.133
   S-Adenosyl-L-methionine + Cobalt-precorrin 4 <=> S-Adenosyl-homocysteine + H+ + Cobalt-precorrin 5  (cytosol)
   Genes: bin50_SPAdes_re-assembly_contigs.fa_assembly.RAST.CDS.668_mRNA and bin50_SPAdes_re-assembly_contigs.fa_assembly.RAST.CDS.668

13. S-adenosyl-L-methionine:cobalt-precorrin-5B (C1)-methyltransferase, EC 2.1.1.195
   S-Adenosyl-L-methionine + Cobalt-precorrin 5B <=> S-Adenosyl-homocysteine + H+ + Cobalt-precorrin 6  (cytosol)
   Genes: bin50_SPAdes_re-assembly_contigs.fa_assembly.RAST.CDS.477_mRNA and bin50_SPAdes_re-assembly_contigs.fa_assembly.RAST.CDS.477

14. precorrin-3B C17-methyltransferase, EC 2.1.1.131
   S-Adenosyl-L-methionine + Cobalt-precorrin 3 <=> S-Adenosyl-homocysteine + Cobalt-precorrin 4  (cytosol)
   Genes: bin50_SPAdes_re-assembly_contigs.fa_assembly.RAST.CDS.117_mRNA and bin50_SPAdes_re-assembly_contigs.fa_assembly.RAST.CDS.117

15. precorrin-6A reductase, EC 1.3.1.54
   NADPH + H+ + Cobalt-precorrin 6 <=> NADP + Cobalt-precorrin 6B  (cytosol)
   Genes: bin50_SPAdes_re-assembly_contigs.fa_assembly.RAST.CDS.193

16. cobalt-precorrin 5A acylhydrolase, EC 3.7.1.12
   H2O + Cobalt-precorrin 5 <=> Acetaldehyde + Cobalt-precorrin 5B  (cytosol)
   Genes: bin50_SPAdes_re-assembly_contigs.fa_assembly.RAST.CDS.112 and bin50_SPAdes_re-assembly_contigs.fa_assembly.RAST.CDS.112_mRNA

17. Nicotinate-nucleotide:dimethylbenzimidazole phospho-D-ribosyltransferase, EC 2.4.2.21
   Nicotinate ribonucleotide + Dimethylbenzimidazole <=> H+ + Niacin + alpha-Ribazole 5'-phosphate  (cytosol)
   Genes: bin50_SPAdes_re-assembly_contigs.fa_assembly.RAST.CDS.96_mRNA and bin50_SPAdes_re-assembly_contigs.fa_assembly.RAST.CDS.96

18. alpha-ribazole 5-phosphate phosphatase, EC 3.1.3.73
   H2O + alpha-Ribazole 5'-phosphate => Phosphate + alpha-Ribazole  (cytosol)

19. S-adenosyl-L-methionine:precorrin-7 C15-methyltransferase (C-12-decarboxylating), EC 2.1.1.196
   S-Adenosyl-L-methionine + Cobalt-precorrin 7 => CO2 + S-Adenosyl-homocysteine + Cobalt-precorrin 8  (cytosol)
   Genes: bin50_SPAdes_re-assembly_contigs.fa_assembly.RAST.CDS.29_mRNA and bin50_SPAdes_re-assembly_contigs.fa_assembly.RAST.CDS.29

20. precorrin-8X methylmutase, EC 5.4.99.60, 5.4.1.2
   2 H+ + Cobalt-precorrin 8 <=> Cobyrinate  (cytosol)
   Genes: bin50_SPAdes_re-assembly_contigs.fa_assembly.RAST.CDS.1387 and bin50_SPAdes_re-assembly_contigs.fa_assembly.RAST.CDS.1387_mRNA

21. cobyrinate:L-glutamine amido-ligase (ADP-forming), EC 6.3.5.11
   2 H2O + 2 ATP + 2 L-Glutamine + Cobyrinate => 2 ADP + 2 Phosphate + 2 L-Glutamate + 2 H+ + Cob(II)yrinate diamide  (cytosol)
   Genes: bin50_SPAdes_re-assembly_contigs.fa_assembly.RAST.CDS.46 or (bin50_SPAdes_re-assembly_contigs.fa_assembly.RAST.CDS.70 and bin50_SPAdes_re-assembly_contigs.fa_assembly.RAST.CDS.70_mRNA)

22. hydrogenobyrinic-acid-a,c-diamide:cobalt cobalt-ligase (ADP-forming), EC 6.6.1.2
   H2O + ATP + Co2+ + Hydrogenobyrinate diamide <=> ADP + Phosphate + 5 H+ + Cob(II)yrinate diamide  (cytosol)
   Genes: bin50_SPAdes_re-assembly_contigs.fa_assembly.RAST.CDS.1454 and bin50_SPAdes_re-assembly_contigs.fa_assembly.RAST.CDS.856_mRNA and bin50_SPAdes_re-assembly_contigs.fa_assembly.RAST.CDS.261 and bin50_SPAdes_re-assembly_contigs.fa_assembly.RAST.CDS.1454_mRNA and bin50_SPAdes_re-assembly_contigs.fa_assembly.RAST.CDS.856 and bin50_SPAdes_re-assembly_contigs.fa_assembly.RAST.CDS.261_mRNA

23. precorrin-6Y:NADP+ oxidoreductase, EC 1.3.1.54
   NADP + Precorrin 6B <=> NADPH + H+ + Precorrin 6A  (cytosol)
   Genes: bin50_SPAdes_re-assembly_contigs.fa_assembly.RAST.CDS.193 and bin50_SPAdes_re-assembly_contigs.fa_assembly.RAST.CDS.193_mRNA

24. S-adenosyl-L-methionine:cobalt-precorrin-7 C5-methyltransferase, EC 2.1.1.289
   S-Adenosyl-L-methionine + Cobalt-precorrin 7 => S-Adenosyl-homocysteine + H+ + Cobalt-precorrin 8  (cytosol)
   Genes: bin50_SPAdes_re-assembly_contigs.fa_assembly.RAST.CDS.29_mRNA and bin50_SPAdes_re-assembly_contigs.fa_assembly.RAST.CDS.29

25. ATP:cobinamide Cobeta-adenosyltransferase, EC 2.5.1.17
   ATP + H+ + Cobinamide => Triphosphate + Adenosyl cobinamide  (cytosol)

Subsystem: Porphyrin and chlorophyll metabolism